Glyoxylate and dicarboxylate metabolism - Vibrio cholerae O1 MJ-1236
KEGG pathway vcj00630
Organism: Vibrio cholerae O1 MJ-1236 (Prokaryotes > Bacteria > other Gammaproteobacteria > Vibrio)
Projected from a reference pathway through KEGG orthologs, so not all of it need apply to this organism.
Class: Metabolism > Carbohydrate metabolism

Glyoxylate cycle (module M00012, complete in this genome):
1. Acetyl-CoA + Oxaloacetate <=> Citrate. Citrate + CoA <=> Acetyl-CoA + H2O + Oxaloacetate (R00351, EC 2.3.3.1, 2.3.3.5). Catalysed by citrate synthase: VCD_002275; 2-methylcitrate synthase: VCD_003002.
2. Citrate <=> cis-Aconitate. Citrate <=> cis-Aconitate + H2O (R01325, EC 4.2.1.3). Catalysed by aconitate hydratase 2 / 2-methylisocitrate dehydratase: VCD_003805.
3. cis-Aconitate <=> Isocitrate. Isocitrate <=> cis-Aconitate + H2O (R01900, EC 4.2.1.3). Catalysed by aconitate hydratase 2 / 2-methylisocitrate dehydratase: VCD_003805.
4. Isocitrate => Glyoxylate. Isocitrate <=> Succinate + Glyoxylate (R00479, EC 4.1.3.1). Catalysed by isocitrate/methylisocitrate lyase: VCD_003589.
5. Acetyl-CoA + Glyoxylate <=> (S)-Malate. (S)-Malate + CoA <=> Acetyl-CoA + H2O + Glyoxylate (R00472, EC 2.3.3.9). Catalysed by malate synthase: VCD_003591.
6. (S)-Malate <=> Oxaloacetate. (S)-Malate + NAD+ <=> Oxaloacetate + NADH + H+ (R00342, EC 1.1.1.37). Catalysed by malate dehydrogenase: VCD_001175.

Photorespiration (module M00532, partly present):
1. D-Ribulose 1,5-bisphosphate => 2-Phosphoglycolate + 3-Phospho-D-glycerate. Reaction R03140. No gene is listed for this step.
2. 2-Phosphoglycolate => Glycolate. 2-Phosphoglycolate + H2O <=> Glycolate + Orthophosphate (R01334, EC 3.1.3.18). Catalysed by phosphoglycolate phosphatase: VCD_001739.
3. Glycolate + Oxygen <=> Glyoxylate + Hydrogen peroxide. Reaction R00475. No gene is listed for this step.
4. Hydrogen peroxide => Oxygen. 2 Hydrogen peroxide <=> Oxygen + 2 H2O (R00009, EC 1.11.1.6). Catalysed by catalase: VCD_002792.
5. From the product of step 3: Glyoxylate + L-Glutamate => 2-Oxoglutarate + Glycine. Glycine + 2-Oxoglutarate <=> Glyoxylate + L-Glutamate (R00372, EC 2.6.1.44). Catalysed by alanine-glyoxylate transaminase / serine-glyoxylate transaminase / serine-pyruvate transaminase: VCD_001231.
- Alternative to step 5: Glyoxylate => Glycine. L-Alanine + Glyoxylate <=> Pyruvate + Glycine (R00369, EC 2.6.1.44). Catalysed by alanine-glyoxylate transaminase / serine-glyoxylate transaminase / serine-pyruvate transaminase: VCD_001231.
6. Glycine => L-Serine. 5,10-Methylenetetrahydrofolate + Glycine + H2O <=> Tetrahydrofolate + L-Serine (R00945, EC 2.1.2.1). Catalysed by glycine hydroxymethyltransferase: VCD_000996, VCD_003394.
7. L-Serine + Glyoxylate <=> Hydroxypyruvate + Glycine (R00588, EC 2.6.1.45). Catalysed by alanine-glyoxylate transaminase / serine-glyoxylate transaminase / serine-pyruvate transaminase: VCD_001231.
8. Hydroxypyruvate => D-Glycerate. D-Glycerate + NAD+ <=> Hydroxypyruvate + NADH + H+ (R01388, EC 1.1.1.29). Catalysed by glycerate dehydrogenase: VCD_001853.
9. D-Glycerate => 3-Phospho-D-glycerate. Reaction R01514. No gene is listed for this step.
10. From the product of step 7: Glycine => Ammonia. Glycine + Tetrahydrofolate + NAD+ <=> 5,10-Methylenetetrahydrofolate + Ammonia + CO2 + NADH + H+ (R01221, EC 1.4.1.27). Catalysed by glycine cleavage system P protein (glycine dehydrogenase): VCD_000998; dihydrolipoyl dehydrogenase: VCD_001725, VCD_001943; glycine cleavage system T protein (aminomethyltransferase): VCD_000994; glycine cleavage system H protein: VCD_000997.

Further reactions:
- Acetyl-CoA => Acetoacetyl-CoA. 2 Acetyl-CoA <=> CoA + Acetoacetyl-CoA (R00238, EC 2.3.1.9). Catalysed by acetyl-CoA C-acetyltransferase: VCD_000635.
- Acetoacetyl-CoA => (R)-3-Hydroxybutanoyl-CoA. (R)-3-Hydroxybutanoyl-CoA + NADP+ <=> Acetoacetyl-CoA + NADPH + H+ (R01977, EC 1.1.1.36). Catalysed by acetoacetyl-CoA reductase: VCD_000634.
- Formate <=> CO2. Formate + NAD+ <=> H+ + CO2 + NADH (R00519, EC 1.17.1.9). Catalysed by formate dehydrogenase major subunit: VCD_002862; formate dehydrogenase iron-sulfur subunit: VCD_002863; formate dehydrogenase subunit gamma: VCD_002864.
- Glycolate <=> Glyoxylate. Glycolate + NAD+ <=> Glyoxylate + NADH + H+ (R00717, EC 1.1.1.29). Catalysed by glycerate dehydrogenase: VCD_001853.
- L-Glutamate => L-Glutamine. ATP + L-Glutamate + Ammonia <=> ADP + Orthophosphate + L-Glutamine (R00253, EC 6.3.1.2). Catalysed by glutamine synthetase: VCD_001622.
- D-Glycerate => 2-Phospho-D-glycerate. D-Glycerate + ATP <=> 2-Phospho-D-glycerate + ADP (R08572, EC 2.7.1.165). Catalysed by glycerate 2-kinase: VCD_000428.
- Acetate => Acetyl-CoA. ATP + Acetate + CoA <=> AMP + Diphosphate + Acetyl-CoA (R00235, EC 6.2.1.1). Catalysed by acetyl-CoA synthetase: VCD_001322.
- 4-Hydroxy-2-oxoglutarate <=> Pyruvate + Glyoxylate (R00470, EC 4.1.3.42). Catalysed by 2-dehydro-3-deoxyphosphogluconate aldolase / (4S)-4-hydroxy-2-oxoglutarate aldolase: VCD_001335.
- N-Formylderivatives => Formate. 10-Formyltetrahydrofolate + H2O <=> Formate + Tetrahydrofolate (R00944, EC 3.5.1.10). Catalysed by formyltetrahydrofolate deformylase: VCD_002376.

Modules complete in this genome:
- Glyoxylate cycle (M00012)
- Glycine cleavage system (M00621)
